Cardiolipin Biosynthesis CL(a-13:0/i-13:0/i-16:0/a-25:0) (SMP0045761, PW046667)

Organism: Homo sapiens
Category: Disease

Reactions
1. NADH + Dihydroxyacetone phosphate + Hydrogen Ion => NAD + Glycerol 3-phosphate; enzyme: Glycerol-3-phosphate dehydrogenase [NAD(+)], cytoplasmic (GPD1)
2. Anteisotridecanoyl-CoA + Glycerol 3-phosphate => Coenzyme A + LPA(a-13:0/0:0); enzyme: Glycerol-3-phosphate acyltransferase 1, mitochondrial (GPAM)
3. LPA(a-13:0/0:0) + Isotridecanoyl-CoA => Coenzyme A + PA(a-13:0/i-13:0); enzyme: 1-acyl-sn-glycerol-3-phosphate acyltransferase epsilon (AGPAT5)
4. Cytidine triphosphate + PA(a-13:0/i-13:0) => CDP-DG(a-13:0/i-13:0) + Pyrophosphate; enzyme: Phosphatidate cytidylyltransferase 2 (CDS2); EC 2.7.7.41
5. CDP-DG(a-13:0/i-13:0) + Glycerol 3-phosphate => Cytidine monophosphate + PGP(a-13:0/i-13:0); enzyme: CDP-diacylglycerol--glycerol-3-phosphate 3-phosphatidyltransferase, mitochondrial (PGS1); EC 2.7.8.5
6. PGP(a-13:0/i-13:0) + Water => PG(a-13:0/i-13:0) + Phosphate; enzyme: Phosphatidylglycerophosphatase and protein-tyrosine phosphatase 1 (PTPMT1)
7. CDP-DG(i-16:0/a-25:0) + PG(a-13:0/i-13:0) => Cytidine monophosphate + CL(a-13:0/i-13:0/i-16:0/a-25:0); enzyme: Cardiolipin synthase (CRLS1)

Linked pathways
Glycolysis via Dihydroxyacetone phosphate

Proteins
Phosphatidate cytidylyltransferase 2 (CDS2, O95674); Cardiolipin synthase (CRLS1, Q9UJA2); CDP-diacylglycerol--glycerol-3-phosphate 3-phosphatidyltransferase, mitochondrial (PGS1, Q32NB8); Glycerol-3-phosphate acyltransferase 1, mitochondrial (GPAM, Q9HCL2); Glycerol-3-phosphate dehydrogenase [NAD(+)], cytoplasmic (GPD1, P21695); Phosphatidylglycerophosphatase and protein-tyrosine phosphatase 1 (PTPMT1, Q8WUK0); 1-acyl-sn-glycerol-3-phosphate acyltransferase epsilon (AGPAT5, Q9NUQ2)

Metabolites
Anteisotridecanoyl-CoA; CDP-DG(a-13:0/i-13:0); CDP-DG(i-16:0/a-25:0); CL(a-13:0/i-13:0/i-16:0/a-25:0); Coenzyme A; Cytidine monophosphate; Cytidine triphosphate; Dihydroxyacetone phosphate; Glycerol 3-phosphate; Hydrogen Ion; Isotridecanoyl-CoA; LPA(a-13:0/0:0); NAD; NADH; PA(a-13:0/i-13:0); PG(a-13:0/i-13:0); PGP(a-13:0/i-13:0); Phosphate; Pyrophosphate; Water

Description
Cardiolipin (CL) is an important component of the inner mitochondrial membrane where it constitutes about 20% of the total lipid composition. It is essential for the optimal function of numerous enzymes that are involved in mitochondrial energy metabolism. (Wikipedia) Cardiolipin biosynthesis occurs mainly in the mitochondria, but there also exists an alternative synthesis route for CDP-diacylglycerol that takes place in the endoplasmic reticulum. This second route may supplement this pathway. All membrane-localized enzymes are coloured dark green in the image. First, dihydroxyacetone phosphate (or glycerone phosphate) from glycolysis is used by the cytosolic enzyme glycerol-3-phosphate dehydrogenase [NAD(+)] to synthesize sn-glycerol 3-phosphate. Second, the mitochondrial outer membrane enzyme glycerol-3-phosphate acyltransferase esterifies an acyl-group to the sn-1 position of sn-glycerol 3-phosphate to form 1-acyl-sn-glycerol 3-phosphate (lysophosphatidic acid or LPA). Third, the enzyme 1-acyl-sn-glycerol-3-phosphate acyltransferase converts LPA into phosphatidic acid (PA or 1,2-diacyl-sn-glycerol 3-phosphate) by esterifying an acyl-group to the sn-2 position of the glycerol backbone. PA is then transferred to the inner mitochondrial membrane to continue cardiolipin synthesis. Fourth, magnesium-dependent phosphatidate cytidylyltransferase catalyzes the conversion of PA into CDP-diacylglycerol. Fifth, CDP-diacylglycerol--glycerol-3-phosphate 3-phosphatidyltransferase synthesizes phosphatidylglycerophosphate (PGP). Sixth, phosphatidylglycerophosphatase and protein-tyrosine phosphatase dephosphorylates PGP to form phosphatidylglycerol (PG). Last, cardiolipin synthase catalyzes the synthesis of cardiolipin by transferring a phosphatidyl group from a second CDP-diacylglycerol to PG. It requires a divalent metal cation cofactor. Newly synthesized cardiolipins undergo remodeling, a process carried out by the enzyme tafazzin. A mutated tafazzin gene disrupts this post-synthetic remodeling and causes Barth syndrome (BTHS), an X-linked human disease (PMID: 16973164). BTHS patients seem to lack acyl specificity and consequently, many potential cardiolipin species can exist (PMID: 16226238).

References
PMID 16678169, PMID 21173190, PMID 22409430, PMID 18238778, PMID 16460752, PMID 24549054, PMID 7772607, PMID 14702039, PMID 17974005